One subsystem of Path2Models BMID000000140923, a genome-scale metabolic model of Mycobacterium tuberculosis (strain ATCC 25177 / H37Ra): 16 reactions and 35 genes.
The model assigns no subsystems; reactions are grouped by the KEGG pathway of their KEGG reaction, so a group may be only a fragment of its pathway. Arrows are two-way because the pipeline did not curate directions.

1. L-Glutamate:ammonia ligase (ADP-forming), EC 6.3.1.2
   H(+) + L-glutamine zwitterion + ADP + phosphate <-> NH4(+) + ATP + L-glutamate  (intracellular)
   Genes: MRA_1889 or MRA_2237 or MRA_2239 or MRA_2885 or MetaCyc_GJ8N_1951_MONOMER or MetaCyc_GJ8N_2306_MONOMER or MetaCyc_GJ8N_2308_MONOMER or MetaCyc_GJ8N_2984_MONOMER

2. L-Glutamate:NADP+ oxidoreductase (transaminating), EC 1.4.1.13
   H(+) + 2-oxoglutarate + L-glutamine zwitterion + NADPH <-> NADP(+) + 2 L-glutamate  (intracellular)
   Genes: MRA_3898 or MRA_3899 or MRA_2501 or MRA_2217 or MetaCyc_GJ8N_4020_MONOMER or MetaCyc_GJ8N_4019_MONOMER

3. L-glutamate:NAD+ oxidoreductase (transaminating), EC 1.4.1.14
   H(+) + NADH(2-) + 2-oxoglutarate + L-glutamine zwitterion <-> NAD(+) + 2 L-glutamate  (intracellular)
   Genes: MRA_3898 or MRA_3899 or MRA_2501 or MRA_2217 or MetaCyc_GJ8N_4020_MONOMER

4. L-glutamate:NAD+ oxidoreductase (deaminating), EC 1.4.1.2, 1.4.1.3, 1.4.1.4
   H2O + NAD(+) + L-glutamate <-> H(+) + NADH(2-) + NH4(+) + 2-oxoglutarate  (intracellular)
   Genes: MRA_2501 or MRA_3898 or MRA_3899

5. L-Glutamate:NADP+ oxidoreductase (deaminating), EC 1.4.1.13, 1.4.1.2, 1.4.1.3, 1.4.1.4
   H2O + NADP(+) + L-glutamate <-> H(+) + NH4(+) + 2-oxoglutarate + NADPH  (intracellular)
   Genes: MRA_2501 or MRA_3898 or MRA_3899 or MetaCyc_GJ8N_4020_MONOMER or MetaCyc_GJ8N_4019_MONOMER

6. L-glutamate:ferredoxin oxidoreductase (transaminating), EC 1.4.7.1
   2 H(+) + 2 reduced ferredoxin + 2-oxoglutarate + L-glutamine zwitterion <-> 2 oxidized ferredoxin + 2 L-glutamate  (intracellular)
   Genes: MetaCyc_GJ8N_4020_MONOMER

7. nitrite:ferredoxin oxidoreductase, EC 1.7.7.2
   nitrite + 2 oxidized ferredoxin + H2O <-> 2 reduced ferredoxin + nitrate  (intracellular)
   Genes: MRA_0205 or MRA_1172 or MRA_1173 or MRA_1174 or MRA_1175 or MetaCyc_GJ8N_1802_MONOMER

8. Ammonia:ferredoxin oxidoreductase, EC 1.7.7.1
   7 H(+) + nitrite + 6 reduced ferredoxin <-> NH4(+) + 6 oxidized ferredoxin + 2 H2O  (intracellular)
   Genes: MRA_0261 or MRA_0262

9. NIRBD-RXN.c, EC 1.6.6.-, 1.7.1.4
   5 H(+) + 3 NADH(2-) + nitrite <-> NH4(+) + 2 H2O + 3 NAD(+)  (intracellular)
   Genes: MRA_0261 or MRA_0262

10. nitrite:NAD+ oxidoreductase, EC 1.17.3.2, 1.7.1.1, 1.7.1.2
   H(+) + NADH(2-) + nitrate <-> nitrite + H2O + NAD(+)  (intracellular)
   Genes: MRA_0205 or MRA_1172 or MRA_1173 or MRA_1174 or MRA_1175 or MetaCyc_GJ8N_1802_MONOMER

11. nitrite:acceptor oxidoreductase, EC 1.7.99.4
   nitrite + H2O + an oxidized electron acceptor <-> nitrate + AH2  (intracellular)
   Genes: MRA_0205 or MRA_1172 or MRA_1173 or MRA_1174 or MRA_1175 or MetaCyc_GJ8N_1209_MONOMER or MetaCyc_GJ8N_1210_MONOMER or MetaCyc_GJ8N_1211_MONOMER or MetaCyc_GJ8N_1212_MONOMER or MetaCyc_GJ8N_1802_MONOMER

12. nitrite:NADP+ oxidoreductase, EC 1.7.1.1, 1.7.1.2, 1.7.1.3
   H(+) + nitrate + NADPH <-> nitrite + H2O + NADP(+)  (intracellular)
   Genes: MRA_0205 or MRA_1172 or MRA_1173 or MRA_1174 or MRA_1175 or MetaCyc_GJ8N_1802_MONOMER

13. Nitrite reductase (NAD(P)H), EC 1.7.1.4
   5 H(+) + nitrite + 3 NADPH <-> NH4(+) + 2 H2O + 3 NADP(+)  (intracellular)
   Genes: MRA_0261 or MRA_0262 or MetaCyc_GJ8N_264_MONOMER or MetaCyc_GJ8N_2496_MONOMER

14. ammonia:ferricytochrome-c oxidoreductase, EC 1.7.2.2
   6 H(+) + nitrite + 6 ferrocytochrome c <-> NH4(+) + 2 H2O + 6 ferricytochrome c  (intracellular)
   Genes: MRA_0261 or MRA_0262

15. ethylnitronate:oxygen 2-oxidoreductase (nitrite-forming), EC 1.13.12.16
   H(+) + nitrite + H2O + flavin mononucleotide + acetaldehyde <-> FMNH2 + nitroethane + dioxygen  (intracellular)
   Genes: MRA_0023 or MRA_2805

16. carbonate hydro-lyase (carbon-dioxide-forming), EC 1.6.5.4, 4.2.1.1
   H(+) + bicarbonate <-> CO(2) + H2O  (intracellular)
   Genes: MRA_1292 or MRA_3314 or MRA_3627 or MetaCyc_GJ8N_3422_MONOMER or MetaCyc_GJ8N_3738_MONOMER

Genes: MRA_3898, MRA_3899, MRA_2501, MRA_2217, MetaCyc_GJ8N_4020_MONOMER, MetaCyc_GJ8N_4019_MONOMER, MRA_1889, MRA_2237, MRA_2239, MRA_2885, MetaCyc_GJ8N_1951_MONOMER, MetaCyc_GJ8N_2306_MONOMER, MetaCyc_GJ8N_2308_MONOMER, MetaCyc_GJ8N_2984_MONOMER, MRA_0205, MRA_1172, MRA_1173, MRA_1174, MRA_1175, MetaCyc_GJ8N_1209_MONOMER, MetaCyc_GJ8N_1210_MONOMER, MetaCyc_GJ8N_1211_MONOMER, MetaCyc_GJ8N_1212_MONOMER, MetaCyc_GJ8N_1802_MONOMER, MRA_0023, MRA_2805, MRA_0261, MRA_0262, MetaCyc_GJ8N_264_MONOMER, MetaCyc_GJ8N_2496_MONOMER, MRA_1292, MRA_3314, MRA_3627, MetaCyc_GJ8N_3422_MONOMER, MetaCyc_GJ8N_3738_MONOMER

Subsystem: Nitrogen metabolism